Path2Models BMID000000140650: Xylene degradation
Organism: Chloroflexus aurantiacus (strain ATCC 29364 / DSM 637 / Y-400-fl)
9 reactions and 15 genes.
The model assigns no subsystems; reactions are grouped by the KEGG pathway of their KEGG reaction, so a group may be only a fragment of its pathway. Arrows are two-way because the pipeline did not curate directions.

1. 3-Methylcatechol:oxygen 2,3-oxidoreductase(decyclizing), EC 1.13.11.-, 1.13.11.2
   H(+) + 2-Hydroxy-6-keto-2,4-heptadienoate <-> 3-methylcatechol + dioxygen  (intracellular)
   Genes: Chy400_1470 or MetaCyc_GHIY_1489_MONOMER
   KEGG R04089

2. R05247, EC 1.13.11.-, 1.14.12.-
   H(+) + NADH(2-) + dioxygen + p-cumate <-> cis-5,6-dihydroxy-4-isopropylcyclohexa-1,3-dienecarboxylate + NAD(+)  (intracellular)
   Genes: Chy400_0760 or Chy400_3755
   KEGG R05247

3. acetaldehyde:NAD+ oxidoreductase (CoA-acetylating), EC 1.2.1.10
   H(+) + NADH(2-) + acetyl-CoA(4-) <-> CoA + acetaldehyde + NAD(+)  (intracellular)
   Genes: Chy400_1472 or MetaCyc_GHIY_635_MONOMER or MetaCyc_GHIY_1491_MONOMER or MetaCyc_GHIY_1497_MONOMER or MetaCyc_GHIY_1936_MONOMER or MetaCyc_GHIY_3647_MONOMER
   KEGG R00228

4. 4-hydroxy-2-oxopentanoate pyruvate-lyase (acetaldehyde-forming), EC 4.1.3.39
   pyruvate + acetaldehyde <-> 4-hydroxy-2-oxopentanoate  (intracellular)
   Genes: Chy400_1473 or MetaCyc_GHIY_1492_MONOMER
   KEGG R00750

5. 2-hydroxy-5-methyl-cis,cis-muconic semialdehyde:NAD+ 6-oxidoreductase, EC 1.2.1.32
   H2O + 2-Hydroxy-5-methyl-cis,cis-muconic semialdehyde + NAD(+) <-> H(+) + H(+) + NADH(2-) + 2-Hydroxy-5-methyl-cis,cis-muconate  (intracellular)
   Genes: Chy400_1478
   KEGG R05353

6. 2-Hydroxy-5-methyl-cis,cis-muconate 2-Oxo-5-methyl-cis-muconate isomerase, EC 5.3.2.-
   2-Hydroxy-5-methyl-cis,cis-muconate <-> 5-methyl-2-oxo-3-hexene-1,6-dioate  (intracellular)
   Genes: Chy400_1476
   KEGG R05389

7. 4-Methylcatechol:oxygen 2,3-oxidoreductase(decyclizing), EC 1.13.11.2
   H(+) + 2-Hydroxy-5-methyl-cis,cis-muconic semialdehyde <-> dioxygen + 4-methylcatechol  (intracellular)
   Genes: Chy400_1470 or MetaCyc_GHIY_1489_MONOMER
   KEGG R05295

8. R05298, EC 4.1.3.-, 4.1.3.39
   pyruvate + propanal <-> 4-hydroxy-2-oxohexanoate  (intracellular)
   Genes: Chy400_1473 or MetaCyc_GHIY_1492_MONOMER
   KEGG R05298

9. R05297, EC 4.2.1.132, 4.2.1.80
   2-Hydroxy-cis-hex-2,4-dienoate + H2O <-> 4-hydroxy-2-oxohexanoate  (intracellular)
   Genes: MetaCyc_GHIY_1498_MONOMER
   KEGG R05297, R05864